One subsystem of 1776045.0 (lanl/friendlyNets), a genome-scale metabolic model of Clostridium sp. C105KSO13: 6 reactions and 1 gene.
The model file names no subsystems; reactions are grouped by the subsystem or pathway that their identifiers have in BiGG, VMH, KEGG or MetaCyc, so a group may be only a fragment of its pathway.

reaction | equation | compartment | EC | gene rule | PMID
Biotin:CoA ligase (AMP-forming) | BIOT + ATP -> PPi + Biotinyl-5-AMP | cytosol | 6.2.1.11, 6.3.4.10, 6.3.4.11 | WP_089983433.1 | -
Biotinyl-5'-AMP:apo-[carboxylase] ligase (AMP-forming) | Biotinyl-5-AMP + Apo-[carboxylase] <-> AMP + H+ + Holo-[carboxylase] | cytosol | 6.3.4.10, 6.3.4.11, 6.3.4.15 | WP_089983433.1 | -
pimelyl-[acyl-carrier protein] methyl ester hydrolase | O-[S-(6-methoxycarbonylhexanoyl)pantetheine-4'-phosphoryl]-L-serine(1-) residue + H2O -> 7-Hydroxy-7-oxoheptanoyl-[acyl-carrier protein] + Methanol | cytosol | 3.1.1.85 | - | -
RXN-11484 | L-Alanine + H+ + 7-Hydroxy-7-oxoheptanoyl-[acyl-carrier protein] -> CO2 + 8-Amino-7-oxononanoate + ACP | cytosol | 2.3.1.47 | - | -
S-Adenosyl-L-methionine:8-amino-7-oxononanoate aminotransferase | 8-Amino-7-oxononanoate + S-Adenosyl-L-methionine -> 7-8-Diaminononanoate + S-Adenosyl-4-methylthio-2-oxobutanoate | cytosol | 2.6.1.62 | - | -
7,8-Diaminononanoate:carbon-dioxide cyclo-ligase | ATP + CO2 + 7-8-Diaminononanoate -> ADP + Phosphate + 3 H+ + Dethiobiotin | cytosol | 6.3.3.3 | - | -

Subsystem: Biotin metabolism